Gut microbiome atlas model msp_0711c: Reactions with no subsystem (part 1 of 2)
Organism: Rikenella microfusus (metagenomic species pangenome msp_0711c)
370 reactions.

reaction | equation | compartment | EC | gene rule | PMID
Ferrocytochrome-c:hydrogen-peroxide oxidoreductase | H2O2 + 2 H+ + 2 Cytochrome c2+ → 2 H2O + 2 Cytochrome c3+ | cytosol | 1.11.1.5 | - | -
Triphosphate phosphohydrolase | Phosphate + PPi → H2O + Triphosphate | cytosol | 3.6.1.25, 3.6.1.1 | - | -
ATP:polyphosphate phosphotransferase | ADP + H+ + Triphosphate → ATP + PPi | cytosol | 2.7.4.1 | - | -
Adenosine 3',5'-bisphosphate 3'(2')-phosphohydrolase | H2O + Adenosine 3-5-bisphosphate → Phosphate + AMP + H+ | cytosol | 3.1.3.7 | - | -
Acetyl-CoA:glycine C-acetyltransferase | CoA + 2-Amino-acetoacetate → Acetyl-CoA + Glycine | cytosol | 2.3.1.29 | - | -
acetyl-CoA:phosphinothricin N-acetyltransferase | Acetyl-CoA + Phosphinothricin ⇌ CoA + N-Acetylphinothricin | cytosol | 2.3.1.183 | - | -
Biomass_Bacteria | 54.613 H2O + 59.98 ATP + 0.001787 NAD + 4.5e-05 NADH + 0.000335 NADPH + 0.000112 NADP + 0.000168 CoA + 0.01128 NH3 + 0.000223 FAD + 0.000223 Pyridoxal phosphate + 0.000223 S-Adenosyl-L-methionine + 0.000279 Acetyl-CoA + 0.2557 L-Glutamate + 0.000223 Heme + 0.003008 Mn2+ + 0.5953 Glycine + 0.003008 Zn2+ + 0.4991 L-Alanine + 0.2091 GTP + 0.3334 L-Lysine + 0.2342 L-Aspartate + 0.000223 GSH + 0.00376 Sulfate + 0.2874 L-Arginine + 0.1298 CTP + 0.2557 L-Glutamine + 0.2097 L-Serine + 0.000223 TPP + 0.003008 Cu2+ + 0.1493 L-Methionine + 0.1401 UTP + 0.004512 Ca2+ + 0.05523 L-Tryptophan + 0.18 L-Phenylalanine + 0.134 L-Tyrosine + 3.1e-05 Malonyl-CoA + 9.8e-05 Succinyl-CoA + 0.08899 L-Cysteine + 0.000223 Tetrahydrofolate + 0.004512 Cl- + 0.4378 L-Leucine + 0.02481 dATP + 0.03327 Putrescine + 0.0921 L-Histidine + 0.000223 5-10-Methylenetetrahydrofolate + 0.2148 L-Proline + 0.2342 L-Asparagine + 0.003008 Co2+ + 0.4119 L-Valine + 0.2465 L-Threonine + 0.000223 10-Formyltetrahydrofolate + 0.000223 Chorismate + 0.000223 Riboflavin + 0.02561 dGTP + 0.007519 Mg + 0.006744 Spermidine + 0.2823 L-Isoleucine + 0.000223 5-Methyltetrahydrofolate + 0.02561 dCTP + 0.02481 TTP + 0.000223 Siroheme + 5.5e-05 Bactoprenyl diphosphate + 0.006767 Fe2+ + 0.006767 fe3 + 0.001345 two linked disacharide tripeptide murein units (uncrosslinked, middle of chain) + 0.000605 two disacharide linked murein units, tripeptide crosslinked tetrapeptide (A2pm->D-ala) (middle of chain) + 0.005381 two linked disacharide tetrapeptide murein units (uncrosslinked, middle of chain) + 0.005448 two disacharide linked murein units, tetrapeptide corsslinked tetrapeptide (A2pm->D-ala) (middle of chain) + 0.000673 three disacharide linked murein units (tetrapeptide crosslinked tetrapeptide (A2pm->D-ala) & tetrapeptide corsslinked tetrapeptide (A2pm->D-ala)) (middle of chain) → 59.81 ADP + 58.8062 Phosphate + 0.7498 PPi + 59.81 H+ + Biomass | cytosol | - | - | -
Succinyl-CoA:glycine C-succinyl-transferase(decarboxylating) | Glycine + Succinyl-CoA ⇌ CoA + 2-Amino-3-oxoadipate | cytosol | 2.3.1.37 | - | -
Succinyl-CoA:glycine C-succinyl-transferase(decarboxylating) | H+ + 2-Amino-3-oxoadipate → CO2 + 5-Aminolevulinate | cytosol | 2.3.1.37 | - | -
Glycodeoxycholate amidohydrolase | H2O + Glycodeoxycholate ⇌ Glycine + Deoxycholate | cytosol | 3.5.1.24 | - | -
glycine-cleavage complex (lipoamide), mitochondrial | Glycine + H+ + Lipoamide ⇌ CO2 + S-aminomethyldihydrolipoamide | cytosol | 1.4.4.2 | - | -
glycine-cleavage system (lipoamide) irreversible, mitochondrial | Tetrahydrofolate + S-aminomethyldihydrolipoamide ⇌ NH3 + 5-10-Methylenetetrahydrofolate + Dihydrolipoamide | cytosol | 2.1.2.10 | - | -
5-Methyltetrahyfrofolate:(acceptor) oxidoreductase | 5-10-Methylenetetrahydrofolate + FADH2 ⇌ FAD + 5-Methyltetrahydrofolate | cytosol | 1.5.1.20, 1.7.99.5 | - | -
TMDSf | 5-10-Methylenetetrahydrofolate + dUMP + FMNH2 ⇌ FMN + Tetrahydrofolate + dTMP | cytosol | 2.1.1.45 | - | -
PDH2 | CoA + Pyruvate + FMN + H+ → CO2 + Acetyl-CoA + FMNH2 | cytosol | 1.2.7.1 | - | -
5,6,7,8-Tetrahydrofolate:NAD+ oxidoreductase | NAD + Tetrahydrofolate → NADH + 3 H+ + Folate | cytosol | 1.5.1.3 | - | -
5,6,7,8-Tetrahydrofolate:NADP+ oxidoreductase | NADP + Tetrahydrofolate → NADPH + 3 H+ + Folate | cytosol | 1.5.1.3 | - | -
Dihydrolipoamide:NAD+ oxidoreductase | NAD + Dihydrolipoamide ⇌ NADH + H+ + Lipoamide | cytosol | 1.8.1.4 | - | -
thiazole phosphate synthesis (xylulose 5-phosphate), yeast-specific | Glycine + H+ + L-Cysteine + D-Xylulose5-phosphate + O-Acetyl-L-homoserine → 3 H2O + CO2 + NH3 + Pyruvate + Acetate + GABA + 4-Methyl-5--2-phosphoethyl-thiazole | cytosol | - | - | -
Cystathionine L-homocysteine-lyase (deaminating) | H2O + Cystathionine ⇌ NH3 + Pyruvate + Homocysteine | cytosol | 4.4.1.8 | - | -
L-2,4-Diaminobutanoate:pyruvate aminotransferase | Pyruvate + L-2,4-Diaminobutyrate ⇌ L-Alanine + L-Aspartate4-semialdehyde | cytosol | 2.6.1.46 | - | -
N-Acetylmuramoyl-Ala amidohydrolase | H2O + N-Acetylmuramoyl-Ala ⇌ L-Alanine + N-Acetyl-D-muramoate | cytosol | 3.5.1.28 | - | -
N-Acetylmuramoyl-Ala amidohydrolase | H2O + N-Acetylmuramoyl-Ala ⇌ L-Alanine + N-Acetylmuramate | cytosol | 3.5.1.28 | - | -
6-deoxy-5-ketomannitol 1-phosphate:L-aspartate semialdehyde ligase | L-Aspartate4-semialdehyde + 6-deoxy-5-ketomannitol 1-phosphate ⇌ Glyceraldehyde3-phosphate + 3,7-dideoxy-D-threo-hepto-2-amino-6-ulosonate | cytosol | - | - | -
D-xylulose-5-phosphate:thiamin diphosphate | TPP + D-Xylulose5-phosphate ⇌ Glyceraldehyde3-phosphate + 2-(1,2-Dihydroxyethyl)-TPP | cytosol | 2.2.1.1, 2.2.1.3 | - | -
D-Sedoheptulose-7-phosphate:thiamin diphosphate | TPP + Sedoheptulose7-phosphate ⇌ ribose-5-phosphate + 2-(1,2-Dihydroxyethyl)-TPP | cytosol | 2.2.1.1 | - | -
3,7-dideoxy-D-threo-hepto-2,6-diulosonate synthase | H2O + NAD + 3,7-dideoxy-D-threo-hepto-2-amino-6-ulosonate ⇌ NADH + NH3 + H+ + 3,7-dideoxy-D-threo-hepto-2,6-diulosonate | cytosol | - | - | -
3-dehydroquinate synthase | 3,7-dideoxy-D-threo-hepto-2,6-diulosonate ⇌ 5-Dehydroquinate | cytosol | - | - | -
3-dehydroquinate dehydratase | 5-Dehydroquinate → H2O + 5-Dehydroshikimate | cytosol | - | - | -
Shikimate:NADP+ 5-oxidoreductase | NADPH + H+ + 5-Dehydroshikimate → NADP + Shikimate | cytosol | 1.1.1.25 | - | -
2-Acetolactate pyruvate-lyase (carboxylating) | TPP + ALCTT ⇌ Pyruvate + 2-Hydroxyethyl-ThPP | cytosol | 2.2.1.6 | - | -
rxn05938 | CoA + Pyruvate + Oxidizedferredoxin → CO2 + Acetyl-CoA + H+ + Reducedferredoxin | cytosol | 1.2.7.1 | - | -
Ferredoxin:NADP+ oxidoreductase | NADP + H+ + Reducedferredoxin ⇌ NADPH + Oxidizedferredoxin | cytosol | 1.18.1.2 | - | -
Reduced ferredoxin:H+ oxidoreductase | 2 Oxidizedferredoxin + H2 → 2 H+ + 2 Reducedferredoxin | cytosol | 1.12.7.2 | - | -
2-oxoglutarate synthase (rev) | CO2 + H+ + Succinyl-CoA + Reducedferredoxin ⇌ CoA + 2-Oxoglutarate + Oxidizedferredoxin | cytosol | 1.2.7.3 | - | -
4-Hydroxy-L-glutamate:2-oxoglutarate aminotransferase | 2-Oxoglutarate + 4-Hydroxy-L-glutamate ⇌ L-Glutamate + 4-Hydroxy-2-oxoglutarate | cytosol | 2.6.1.23, 2.6.1.1 | - | -
10-Formyltetrahydrofolate:L-glutamate ligase (ADP-forming) | ATP + L-Glutamate + 10-Formyltetrahydrofolate → ADP + Phosphate + H+ + 10-Formyl-THF-L-glutamate | cytosol | 6.3.2.12, 6.3.2.17 | - | -
10-Formyltetrahydrofolyl L-glutamate:L-glutamate gamma-ligase | ATP + L-Glutamate + 10-Formyl-THF-L-glutamate → ADP + Phosphate + H+ + 10-Formyl-THF-polyglutamate | cytosol | 6.3.2.17 | - | -
glutamate synthase (F420) | 2-Oxoglutarate + L-Glutamine + coenzyme ferredoxin 420-2 (reduced) ⇌ 2 L-Glutamate + coenzyme ferredoxin 420-2 (oxidized) | cytosol | - | - | -
isopentenyl diphosphate isomerase (type3) | NADPH + H+ + Isopentenyldiphosphate + coenzyme ferredoxin 420-2 (oxidized) ⇌ NADP + DMAPP + coenzyme ferredoxin 420-2 (reduced) | cytosol | - | - | -
Oxalosuccinate:NADP+ oxidoreductase (decarboxylating) | NADPH + CO2 + 2-Oxoglutarate → NADP + 2 H+ + Oxalosuccinate | cytosol | 1.1.1.42 | - | -
rxn11732 | NADH + 2-Oxoglutarate + H+ → NAD + 2-Hydroxyglutarate | cytosol | 1.1.1.95 | - | -
2-oxobutanoate:ferredoxin 2-oxidoreductase (CoA-propionylating) | CoA + 2-Oxobutyrate + Oxidizedferredoxin ⇌ CO2 + H+ + Propionyl-CoA + Reducedferredoxin | cytosol | 1.2.7.1, 1.2.7.2 | - | -
rxn90004 | Pyruvate + dCTP ⇌ Phosphoenolpyruvate + dCDP | cytosol | 2.7.1.40 | - | -
CTP:pyruvate O2-phosphotransferase | Phosphoenolpyruvate + CDP → Pyruvate + CTP | cytosol | 2.7.1.40 | - | -
rxn90005 | Pyruvate + TTP ⇌ Phosphoenolpyruvate + dTDP | cytosol | 2.7.1.40 | - | -
UTP:pyruvate O2-phosphotransferase | UDP + Phosphoenolpyruvate → Pyruvate + UTP | cytosol | 2.7.1.40 | - | -
UTP:D-fructose-6-phosphate 1-phosphotransferase | UTP + D-fructose-6-phosphate → UDP + D-fructose-1,6-bisphosphate | cytosol | 2.7.1.11 | - | -
fructose-bisphosphate oxidase | NAD + D-fructose-1,6-bisphosphate ⇌ NADH + H+ + 4-ketofructose 1,6-bisphosphate | cytosol | - | - | -
4-ketofructose 1,6-bisphosphate phosphatase | 4-ketofructose 1,6-bisphosphate ⇌ Phosphate + 4,5-diketo-6-deoxyfructose 1-phosphate | cytosol | - | - | -
6-deoxy-5-ketofructose 1-phosphate synthase | NADH + H+ + 4,5-diketo-6-deoxyfructose 1-phosphate ⇌ NAD + 6-deoxy-5-ketofructose 1-phosphate | cytosol | - | - | -
6-deoxy-5-ketofructose 1-phosphate reductase | NADH + H+ + 6-deoxy-5-ketofructose 1-phosphate ⇌ NAD + 6-deoxy-5-ketomannitol 1-phosphate | cytosol | - | - | -
UTP:Sedoheptulose 7-phosphate 1-phosphotransferase | UTP + Sedoheptulose7-phosphate → UDP + Sedoheptulose 1,7-bisphosphate | cytosol | 2.7.1.11 | - | -
ITP:pyruvate O2-phosphotransferase | Phosphoenolpyruvate + IDP → Pyruvate + ITP | cytosol | 2.7.1.40 | - | -
ITP:D-fructose-6-phosphate 1-phosphotransferase | ITP + D-fructose-6-phosphate → IDP + D-fructose-1,6-bisphosphate | cytosol | 2.7.1.11 | - | -
ITP:Sedoheptulose 7-phosphate 1-phosphotransferase | ITP + Sedoheptulose7-phosphate → IDP + Sedoheptulose 1,7-bisphosphate | cytosol | 2.7.1.11 | - | -
CTP:D-fructose-6-phosphate 1-phosphotransferase | CTP + D-fructose-6-phosphate → CDP + D-fructose-1,6-bisphosphate | cytosol | 2.7.1.11 | - | -
CTP:Sedoheptulose 7-phosphate 1-phosphotransferase | CTP + Sedoheptulose7-phosphate → CDP + Sedoheptulose 1,7-bisphosphate | cytosol | 2.7.1.11 | - | -
ribonucleoside-triphosphate reductase (CTP) (flavodoxin) | CTP + flavodoxin (reduced) ⇌ H2O + dCTP + flavodoxin (oxidized) | cytosol | - | - | -
flavodoxin reductase (NADPH) | NADPH + H+ + flavodoxin (oxidized) ⇌ NADP + flavodoxin (reduced) | cytosol | 1.18.1.2 | - | -
ribonucleoside-triphosphate reductase (ATP) (flavodoxin) | ATP + flavodoxin (reduced) ⇌ H2O + dATP + flavodoxin (oxidized) | cytosol | - | - | -
rxn90003 | H+ + dATP + 3-Phosphoglycerate ⇌ dADP + 1,3-Bisphospho-D-glycerate | cytosol | 2.7.2.3 | - | -
rxn90002 | H+ + 3-Phosphoglycerate + dGTP ⇌ 1,3-Bisphospho-D-glycerate + dGDP | cytosol | 2.7.2.3 | - | -
ribonucleoside-triphosphate reductase (GTP) (flavodoxin) | GTP + flavodoxin (reduced) ⇌ H2O + dGTP + flavodoxin (oxidized) | cytosol | - | - | -
nucleoside-triphosphatase (dGTP) | H2O + dGTP → Phosphate + H+ + dGDP | cytosol | 3.6.1.15 | - | -
NAD kinase (dGTP) | NAD + dGTP → NADP + dGDP | cytosol | 2.7.1.23 | - | -
phosphopantothenate-cysteine ligase | CTP + L-Cysteine + 4-phosphopantothenate → Phosphate + H+ + CDP + (R)-4'-Phosphopantothenoyl-L-cysteine | cytosol | 6.3.2.5 | - | -
(S)-2-Aceto-2-hydroxybutanoate pyruvate-lyase (carboxylating) | 2-Oxobutyrate + 2-Hydroxyethyl-ThPP → TPP + 2-Aceto-2-hydroxybutanoate | cytosol | 2.2.1.6 | - | -
Taurodeoxycholate amidohydrolase | H2O + Taurodeoxycholate ⇌ Taurine + Deoxycholate | cytosol | 3.5.1.24 | - | -
D-Glucose-6-phosphate ketol-isomerase | D-glucose-6-phosphate ⇌ D-fructose-6-phosphate | cytosol | 5.3.1.9 | - | -
Pyrophosphate:D-fructose-6-phosphate 1-phosphotransferase | PPi + D-fructose-6-phosphate → Phosphate + H+ + D-fructose-1,6-bisphosphate | cytosol | 2.7.1.90 | - | -
D-Mannose-6-phosphate ketol-isomerase | D-mannose-6-phosphate ⇌ D-fructose-6-phosphate | cytosol | 5.3.1.8 | - | -
Glucosamine-6-phosphate deaminase | H2O + D-Glucosamine1-phosphate ⇌ NH3 + D-fructose-6-phosphate | cytosol | - | - | -
Glycerone phosphate phosphohydrolase (alkaline optimum) | H2O + Glycerone-phosphate → Phosphate + H+ + Glycerone | cytosol | 3.1.3.1 | - | -
Dethiobiotin:sulfur sulfurtransferase | 2 S + Dethiobiotin → BIOT + H2S | cytosol | 2.8.1.6 | - | -
Biotin:apo-[acetyl-CoA:carbondioxide ligase (ADP-forming)] ligase | ATP + H+ + BIOT + Apo-[acetyl-CoA carboxylase] → PPi + AMP + Holo-[acetyl-CoA carboxylase] | cytosol | 6.3.4.15 | - | -
Phenol sulfate sulfohydrolase | H2O + Arylsulfate → Sulfate + H+ + Phenol | cytosol | 3.1.6.1 | - | -
S-(5-deoxy-D-ribos-5-yl)-L-homocysteine homocysteine-lyase | H2O + S-Ribosylhomocysteine → D-Ribose + Homocysteine | cytosol | 4.4.1.21 | - | -
citrate hydro-lyase | Citrate ⇌ Isocitrate | cytosol | 4.2.1.3 | - | -
Lactose 6-phosphate galactohydrolase | H2O + Lactose-6-phosphate → Phosphate + H+ + LACT | cytosol | 3.2.1.23 | - | -
Lactose galactohydrolase | H2O + LACT → D-Glucose + Galactose | cytosol | 3.2.1.108, 3.2.1.23 | - | -
Amylomaltase (maltohexaose) | Maltose + Maltohexaose ⇌ D-Glucose + Maltoheptaose | cytosol | 2.4.1.25 | - | -
Glucokinase | ATP + D-Glucose → ADP + beta-D-Glucose 6-phosphate | cytosol | 2.7.1.2 | - | -
beta-glucosidase (methyl-alpha-D-glucoside) | H2O + alpha-Methyl-D-glucoside ⇌ D-Glucose + Methanol | cytosol | 3.2.1.21 | - | -
beta-glucosidase | H2O + beta-Methylglucoside ⇌ D-Glucose + Methanol | cytosol | 3.2.1.21 | - | -
Hydorogen-peroxide:hydrogen-peroxide oxidoreductase | H2O2 + Methanol → 2 H2O + Formaldehyde | cytosol | 1.11.1.6, 1.11.1.7 | - | -
Protein-L-glutamate-O4-methyl-ester acylhydrolase | H2O + Protein glutamate methyl ester ⇌ H+ + Methanol + Protein glutamate | cytosol | 3.1.1.61 | - | -
S-Adenosyl-L-methionine:protein-L-glutamate O-methyltransferase | S-Adenosyl-L-methionine + Protein glutamate → S-Adenosyl-homocysteine + Protein glutamate methyl ester | cytosol | 2.1.1.80 | - | -
aldose-1-epimerase | beta D-Galactose ⇌ Galactose | cytosol | 5.1.3.3 | - | -
N-Acyl-O-acetylneuraminate O-acetylesterase | H2O + N-Acetyl-O-acetylneuraminate → Acetate + H+ + Neu5Ac | cytosol | 3.1.1.53 | - | -
N-Sulfo-D-glucosamine sulfohydrolase | H2O + N-Sulfo-D-glucosamine → Sulfate + GLUM | cytosol | 3.10.1.1 | - | -
NTP phosphohydrolase | H2O + NTP → Phosphate + H+ + NDP | cytosol | 3.6.1.15 | - | -
Purine nucleoside:orthophosphate ribosyltransferase | Phosphate + H+ + Nebularine ⇌ Purine + Ribose 1-phosphate | cytosol | 2.4.2.1 | - | -
Hydorogen-peroxide:hydrogen-peroxide oxidoreductase | 3 O2 + 2 3-Hydroxyanthranilate → 3 H2O2 + Cinnavalininate | cytosol | 1.11.1.6 | - | -
2-Acyl-sn-glycero-3-phosphocholine acylhydrolase | H2O + 3-Lysolecithin → Carboxylic acid + H+ + Glycerophosphocholine | cytosol | 3.1.1.5 | - | -
2-Acetolactate methylmutase | 2-Oxo-3-hydroxyisovalerate → ALCTT | cytosol | 5.4.99.3, 1.1.1.86 | - | -
3'-Ribonucleotide phosphohydrolase | H2O + 3'-Ribonucleotide → Phosphate + H+ + Ribonucleoside | cytosol | 3.1.3.6 | - | -
Nucleoside-2',3'-cyclic-phosphate 3'-nucleotidohydrolase | H2O + 2',3'-Cyclic nucleotide → Nucleoside 3'-phosphate | cytosol | 3.1.4.16 | - | -
Galactosylglycerol galactohydrolase | H2O + Galactosylglycerol → Glycerol + Galactose | cytosol | 3.2.1.23 | - | -
Digalactosylceramide galactohydrolase | H2O + Digalactosylceramide → Galactose + Cerebroside | cytosol | 3.2.1.22 | - | -
Trihexosylceramide N-acetylhexosaminohydrolase | H2O + Globoside → N-Acetyl-D-chondrosamine + Trihexosylceramide | cytosol | 3.2.1.52 | - | -
3-Phospho-D-erythronate hydro-lyase | 3-Phospho-D-erythronate ⇌ H2O + Phosphoenol-4-deoxy-3-tetrulosonate | cytosol | 4.2.1.11 | - | -
(S)-4-Amino-5-oxopentanoate:NADP+ 5-oxidoreductase | NADP + Phosphate + L-Glutamate1-semialdehyde ⇌ NADPH + L-Glutamyl 1-phosphate | cytosol | 1.2.1.41 | - | -
Glycoprotein-N-acetyl-D-glucosaminyl-phospho-D-mannose | H2O + Glycoprotein N-acetyl-D-glucosaminyl-phospho-D-mannose → N-Acetyl-D-glucosamine + Glycoprotein phospho-D-mannose | cytosol | 3.1.4.45 | - | -
1-(1-Alkenyl)-sn-glycero-3-phosphocholine acylhydrolase | H2O + 1-Alkenylglycerophosphocholine → H+ + Glycerophosphocholine + Alkenate | cytosol | 3.1.1.5 | - | -
3alpha,7alpha-Dihydroxy-5beta-cholestan-26-al:NAD+ oxidoreductase | H2O + NAD + 3alpha,7alpha-Dihydroxy-5beta-cholestan-26-al → NADH + 2 H+ + 3alpha,7alpha-Dihydroxy-5beta-cholestanate | cytosol | 1.2.1.3 | - | -
ATP:L-methione S-adenosyltransferase | H2O + ATP + Selenomethionine ⇌ Phosphate + PPi + Se-Adenosylselenomethionine | cytosol | 2.5.1.6 | - | -
dTDP-6-deoxy-L-mannose:NADP+ 4-oxidoreductase | NADPH + H+ + GDP-4-oxo-L-rhamnose → NADP + GDP-L-rhamnose | cytosol | 1.1.1.133 | - | -
Se-Adenosylselenohomocysteine hydrolase | H2O + Se-Adenosylselenohomocysteine ⇌ Adenosine + Selenohomocysteine | cytosol | 3.3.1.1 | - | -
Bilirubin beta-diglucuronide glucuronosohydrolase | 2 H2O + 4 H+ + Bilirubin-bisglucuronoside → 2 Glucuronate + D-Urobilinogen | cytosol | 3.2.1.31 | - | -
Bilirubin beta-diglucuronide glucuronosohydrolase | 2 H2O + 6 H+ + Bilirubin-bisglucuronoside + Donor ⇌ 2 Glucuronate + D-Urobilinogen + Oxidized donor | cytosol | 1.-.-.-, 3.2.1.31 | - | -
Undecaprenyl-diphospho-N-acetylmuramoyl-(N-acetylglucosamine)- | ATP + NH3 + Undecaprenyl-diphospho-N-acetylmuramoyl-(N-acetylglucosamine)-L-alanyl-D-glutamyl-L-lysyl-D-alanyl-D-alanine → ADP + Phosphate + H+ + Undecaprenyl-diphospho-N-acetylmuramoyl-(N-acetylglucosamine)-L-alanyl-D-glutaminyl-L-lysyl-D-alanyl-D-alanine | cytosol | 6.3.1.2 | - | -
Undecaprenyl-diphospho-N-acetylmuramoyl-(N-acetylglucosamine)- | ATP + NH3 + Undecaprenyl-diphospho-N-acetylmuramoyl--N-acetylglucosamine-L-ala-D-glu-meso-2-6-diaminopimeloyl-D-ala-D-ala → ADP + Phosphate + H+ + Undecaprenyl-diphospho-N-acetylmuramoyl-(N-acetylglucosamine)-L-alanyl-D-glutaminyl-meso-2,6-diaminopimeloyl-D-alanyl-D-alanine | cytosol | 6.3.1.2 | - | -
rxn03431 | Pyrroloquinoline-quinone + NA 1986 → PQQH2 + 2-Propyn-1-al | cytosol | 1.1.99.8 | - | -
2-Propyn-1-al:NAD+ oxidoreductase | H2O + NAD + 2-Propyn-1-al → NADH + 2 H+ + Propynoate | cytosol | 1.2.1.3 | - | -
Gal-beta1->3GalNAc-beta1->4Gal-beta1->4Glc-beta1->1'Cer | H2O + GA1 → Galactose + GA2 | cytosol | 3.2.1.23 | - | -
beta-D-Galactosyl-1,4-beta-D-glucosylceramide | H2O + GA2 → N-Acetyl-D-chondrosamine + LacCer | cytosol | 3.2.1.52 | - | -
Acylneuraminyl hydrolase | H2O + GQ1 → Neu5Ac + GT1b | cytosol | 3.2.1.18 | - | -
rxn03467 | H2O + GT1b → Neu5Ac + GD1b | cytosol | 3.2.1.18 | - | -
ADPglucose:sn-glycerol-3-phosphate 2-beta-D-glucosyltransferase | H2O + 3-Chloroallyl aldehyde → 3 H+ + cis-3-Chloroacrylic acid | cytosol | 1.2.1.3 | - | -
2-Hydroxy-5-methyl-cis,cis-muconic semialdehyde formylhydrolase | H2O + 2-Hydroxy-5-methyl-cis,cis-muconic semialdehyde → Formate + H+ + 2-Oxohex-trans-4-enoate | cytosol | 3.7.1.9 | - | -
UDPMurAc(oyl-L-Ala-D-gamma-Glu-L-Lys-D-Ala-D-Ala):undecaprenyl- | Undecaprenylphosphate + UDP-N-acetylmuramoyl-L-alanyl-D-glutamyl-L-lysyl-D-alanyl-D-alanine ⇌ UMP + N-acetylmuramoyl-L-alanyl-D-glutamyl-L-lysyl-D-alanyl-D-alanine-diphosphoundecaprenol | cytosol | 2.7.8.13 | - | -
L-serine:NADP+ 3-oxidoreductase | NADPH + H+ + 2-Aminomalonate semialdehyde → NADP + L-Serine | cytosol | 1.1.1.276 | - | -
Phosphatidylserine syntase (n-C12:0) | L-Serine + CDP-1,2-didodecanoylglycerol → CMP + H+ + phosphatidylserine didodecanoyl | cytosol | 2.7.8.8 | - | -
Phosphatidylserine decarboxylase (n-C12:0) | 2 H+ + phosphatidylserine didodecanoyl ⇌ CO2 + phosphatidylethanolamine didodecanoyl | cytosol | 4.1.1.65 | - | -
Phosphatidylserine syntase (n-C14:0) | L-Serine + CDP-1,2-ditetradecanoylglycerol → CMP + H+ + phosphatidylserine ditetradecanoyl | cytosol | 2.7.8.8 | - | -
Phosphatidylserine decarboxylase (n-C14:0) | 2 H+ + phosphatidylserine ditetradecanoyl ⇌ CO2 + phosphatidylethanolamine ditetradecanoyl | cytosol | 4.1.1.65 | - | -
Phosphatidylserine syntase (n-C14:1) | L-Serine + CDP-1,2-ditetradec-7-enoylglycerol → CMP + H+ + phosphatidylserine ditetradec-7-enoyl | cytosol | 2.7.8.8 | - | -
Phosphatidylserine decarboxylase (n-C14:1) | 2 H+ + phosphatidylserine ditetradec-7-enoyl ⇌ CO2 + phosphatidylethanolamine ditetradec-7-enoyl | cytosol | 4.1.1.65 | - | -
Phosphatidylserine syntase (n-C16:0) | L-Serine + CDP-1,2-dihexadecanoylglycerol → CMP + H+ + phosphatidylserine dihexadecanoyl | cytosol | 2.7.8.8 | - | -
Phosphatidylserine decarboxylase (n-C16:0) | 2 H+ + phosphatidylserine dihexadecanoyl ⇌ CO2 + phosphatidylethanolamine dihexadecanoyl | cytosol | 4.1.1.65 | - | -
Phosphatidylserine syntase (n-C16:1) | L-Serine + CDP-1,2-dihexadec-9-enoylglycerol → CMP + H+ + phosphatidylserine dihexadec-9-enoyl | cytosol | 2.7.8.8 | - | -
Phosphatidylserine decarboxylase (n-C16:1) | 2 H+ + phosphatidylserine dihexadec-9-enoyl ⇌ CO2 + phosphatidylethanolamine dihexadec-9enoyl | cytosol | 4.1.1.65 | - | -
cyclopropane fatty acid synthase (Phosphatidylethanolamine, n-C16:0) | 2 S-Adenosyl-L-methionine + phosphatidylethanolamine dihexadec-9enoyl → 2 S-Adenosyl-homocysteine + 3 H+ + cyclopropane phosphatidylethanolamine dihexadec-9,10-cyclo-anoyl | cytosol | 2.1.1.79 | - | -
Phosphatidylserine syntase (n-C18:0) | L-Serine + CDP-1,2-dioctadecanoylglycerol → CMP + H+ + phosphatidylserine dioctadecanoyl | cytosol | 2.7.8.8 | - | -
Phosphatidylserine decarboxylase (n-C18:0) | 2 H+ + phosphatidylserine dioctadecanoyl ⇌ CO2 + phosphatidylethanolamine dioctadecanoyl | cytosol | 4.1.1.65 | - | -
Phosphatidylserine syntase (n-C18:1) | L-Serine + CDP-1,2-dioctadec-11-enoylglycerol → CMP + H+ + phosphatidylserine dioctadec-11-enoyl | cytosol | 2.7.8.8 | - | -
Phosphatidylserine decarboxylase (n-C18:1) | 2 H+ + phosphatidylserine dioctadec-11-enoyl ⇌ CO2 + phosphatidylethanolamine dioctadec-11-enoyl | cytosol | 4.1.1.65 | - | -
cyclopropane fatty acid synthase (Phosphatidylethanolamine, n-C18:0) | 2 S-Adenosyl-L-methionine + phosphatidylethanolamine dioctadec-11-enoyl → 2 S-Adenosyl-homocysteine + 3 H+ + cyclopropane phosphatidylethanolamine dioctadec-11,12-cyclo-anoyl | cytosol | 2.1.1.79 | - | -
Phosphatidylserine syntase (Ecoli) | L-Serine + CDP-diacylglycerol → CMP + phosphatidylserine (Ecoli) | cytosol | 2.7.8.8 | - | -
Phosphatidylserine decarboxylase (Ecoli) | H+ + phosphatidylserine (Ecoli) → CO2 + Phosphatidylethanolamine (Ecoli) | cytosol | 4.1.1.65 | - | -
isoheptadecanoyl-CDPdiacylglycerol-serine O-phosphatidyltransferase | L-Serine + CDP-1,2-diisoheptadecanoylglycerol → CMP + H+ + Diisoheptadecanoylphosphatidylserine | cytosol | 2.7.8.8 | - | -
anteisoheptadecanoyl-CDPdiacylglycerol-serine O-phosphatidyltransferase | L-Serine + CDP-1,2-dianteisoheptadecanoylglycerol → CMP + H+ + Dianteisoheptadecanoylphosphatidylserine | cytosol | 2.7.8.8 | - | -
isotetradecanoyl-CDPdiacylglycerol-serine O-phosphatidyltransferase | L-Serine + CDP-1,2-diisotetradecanoylglycerol → CMP + H+ + Diisotetradecanoylphosphatidylserine | cytosol | 2.7.8.8 | - | -
isopentadecanoyl-CDPdiacylglycerol-serine O-phosphatidyltransferase | L-Serine + CDP-1,2-diisopentadecanoylglycerol → CMP + H+ + Diisopentadecanoylphosphatidylserine | cytosol | 2.7.8.8 | - | -
anteisopentadecanoyl-CDPdiacylglycerol-serine O-phosphatidyltransferase | L-Serine + CDP-1,2-dianteisopentadecanoylglycerol → CMP + H+ + Dianteisopentadecanoylphosphatidylserine | cytosol | 2.7.8.8 | - | -
isohexadecanoyl-CDPdiacylglycerol-serine O-phosphatidyltransferase | L-Serine + CDP-1,2-diisohexadecanoylglycerol → CMP + H+ + Diisohexadecanoylphosphatidylserine | cytosol | 2.7.8.8 | - | -
rxn04866 | NADPH + H+ + GDP-4-keto-6-L-deoxygalactose → NADP + GDP-L-fucose | cytosol | 1.1.1.271 | - | -
di-trans,poly-cis-decaprenyl-diphosphate:isopentenyl-diphosphate | Isopentenyldiphosphate + all trans Decaprenyl diphosphate → PPi + Bactoprenyl diphosphate | cytosol | 2.5.1.31 | - | -
murein polymerizing transglycosylase 2 (three linked units) | Undecaprenyl-diphospho-N-acetylmuramoyl--N-acetylglucosamine-L-ala-D-glu-meso-2-6-diaminopimeloyl-D-ala-D-ala + two linked disacharide pentapeptide murein units (uncrosslinked, middle of chain) ⇌ Bactoprenyl diphosphate + three linked disacharide pentapeptide murein units (uncrosslinked, middle of chain) | cytosol | - | - | -
murein crosslinking transpeptidase 1A:(A2pm->D-ala) (periplasm) | three linked disacharide pentapeptide murein units (uncrosslinked, middle of chain) ⇌ 2 D-Alanine + three disacharide linked murein units (pentapeptide crosslinked tetrapeptide (A2pm->D-ala) tetrapeptide corsslinked tetrapeptide (A2pm->D-ala)) (middle of chain) | cytosol | - | - | -
murein D,D-carboxypeptidase (murein5px4p) (periplasm) | H2O + two disacharide linked murein units, pentapeptide crosslinked tetrapeptide (A2pm->D-ala) (middle of chain) ⇌ D-Alanine + two disacharide linked murein units, tetrapeptide corsslinked tetrapeptide (A2pm->D-ala) (middle of chain) | cytosol | 3.4.16.4 | - | -
murein D,D-carboxypeptidase (murein5px4px4p) (periplasm) | H2O + three disacharide linked murein units (pentapeptide crosslinked tetrapeptide (A2pm->D-ala) tetrapeptide corsslinked tetrapeptide (A2pm->D-ala)) (middle of chain) ⇌ D-Alanine + three disacharide linked murein units (tetrapeptide crosslinked tetrapeptide (A2pm->D-ala) & tetrapeptide corsslinked tetrapeptide (A2pm->D-ala)) (middle of chain) | cytosol | 3.4.16.4 | - | -
murein D,D-carboxypeptidase (murein5p5p) (periplasm) | H2O + two linked disacharide pentapeptide murein units (uncrosslinked, middle of chain) ⇌ D-Alanine + two linked disacharide pentapeptide and tetrapeptide murein units (uncrosslinked, middle of chain) | cytosol | 3.4.16.4 | - | -
murein D,D-carboxypeptidase (murein5p4p) (periplasm) | H2O + two linked disacharide pentapeptide and tetrapeptide murein units (uncrosslinked, middle of chain) ⇌ D-Alanine + two linked disacharide tetrapeptide murein units (uncrosslinked, middle of chain) | cytosol | 3.4.16.4 | - | -
murein D,D-carboxypeptidase (murein5p3p) (periplasm) | H2O + two linked disacharide pentapeptide and tripeptide murein units (uncrosslinked, middle of chain) ⇌ D-Alanine + two linked disacharide tetrapeptide and tripeptide murein units (uncrosslinked, middle of chain) | cytosol | 3.4.16.4 | - | -
murein L,D-carboxypeptidase (murein4p3p) (periplasm) | H2O + two linked disacharide tetrapeptide and tripeptide murein units (uncrosslinked, middle of chain) ⇌ D-Alanine + two linked disacharide tripeptide murein units (uncrosslinked, middle of chain) | cytosol | 3.4.17.13 | - | -
murein D,D-endopeptidase (murein3px4p) (periplasm) | H2O + two disacharide linked murein units, tripeptide crosslinked tetrapeptide (A2pm->D-ala) (middle of chain) ⇌ two linked disacharide tetrapeptide and tripeptide murein units (uncrosslinked, middle of chain) | cytosol | - | - | -
murein D,D-endopeptidase (murein5px4p) (periplasm) | H2O + two disacharide linked murein units, pentapeptide crosslinked tetrapeptide (A2pm->D-ala) (middle of chain) ⇌ two linked disacharide pentapeptide and tetrapeptide murein units (uncrosslinked, middle of chain) | cytosol | - | - | -
5'-ribonucleotide phosphohydrolase | H2O + 5'-Ribonucleotide → Phosphate + H+ + Ribonucleoside | cytosol | 3.1.3.5 | - | -
Aldehyde:NAD+ oxidoreductase | H2O + NAD + RCHO → NADH + Carboxylic acid + 2 H+ | cytosol | 1.2.1.3 | - | -
3-Acylpyruvate acylhydrolase | H2O + 3-Acylpyruvate → Pyruvate + Carboxylic acid + H+ | cytosol | 3.7.1.5 | - | -
Orthophosphoric-monoester phosphohydrolase (alkaline optimum) | H2O + Phosphate monoester → Phosphate + Alcohol + H+ | cytosol | 3.1.3.1, 3.1.3.2 | - | -
thiol-containing-reductant:hydroperoxide oxidoreductase | H2O + Alcohol + R-S-S-R → 2 RSH + ROOH | cytosol | 1.11.1.15 | - | -
thiol-containing-reductant:hydroperoxide oxidoreductase | 2 RSH + ROOH ⇌ H2O + ROH + R-S-S-R | cytosol | 1.11.1.15 | - | -
Dethiobiotin:sulfur sulfurtransferase | 2 S-Adenosyl-L-methionine + S + Dethiobiotin → 2 L-Methionine + BIOT + 2 5'-Deoxyadenosine | cytosol | 2.8.1.6 | - | -
Formate acetyltransferase-glycine | S-Adenosyl-L-methionine + Dihydroflavodoxin + [Formate C-acetyltransferase]-glycine ⇌ L-Methionine + 5'-Deoxyadenosine + Flavodoxin semiquinone + [Formate C-acetyltransferase]-glycin-2-yl radical | cytosol | 1.97.1.4 | - | -
L-methionine:thioredoxin-disulfide S-oxidoreductase | H2O + L-Methionine + trdox ⇌ trdrd + L-Methionine (S)-S-oxide | cytosol | 1.8.4.11, 1.8.4.13 | - | -
cysteine synthase (Thiosulfate) | H2S2O3 + O-Acetyl-L-serine + trdrd → Acetate + Sulfite + L-Cysteine + trdox | cytosol | 4.2.99.8, 2.5.1.47, 2.5.1.49 | - | -
peptide-L-methionine:thioredoxin-disulfide S-oxidoreductase | H2O + trdox + Peptide-L-methionine ⇌ trdrd + Peptide-L-methionine (S)-S-oxide | cytosol | 1.8.4.11 | - | -
2'-Deoxyribonucleoside diphosphate:oxidized-thioredoxin | trdrd + Ribonucleoside diphosphate → H2O + 2'-Deoxyribonucleoside diphosphate + trdox | cytosol | 1.17.4.1 | - | -
peptide-methionine:thioredoxin-disulfide S-oxidoreductase | H2O + trdox + Peptide-L-methionine ⇌ trdrd + Peptide-L-methionine (R)-S-oxide | cytosol | 1.8.4.12 | - | -
2'-Deoxyribonucleoside triphosphate:oxydized-thioredoxin | Ribonucleoside triphosphate + trdrd → H2O + 2'-Deoxyribonucleoside triphosphate + trdox | cytosol | 1.17.4.2 | - | -
L-methionine:thioredoxin-disulfide S-oxidoreductase [L-methionine | H2O + L-Methionine + trdox ⇌ trdrd + L-Methionine (R)-S-oxide | cytosol | 1.8.4.14 | - | -
2-Lysophosphatidylcholine acylhydrolase | 2 H2O + Lecithin → 2 Carboxylic acid + 2 H+ + Glycerophosphocholine | cytosol | 3.1.1.5 | - | -
(S)-2-Hydroxy-acid:oxygen 2-oxidoreductase | O2 + (S)-2-Hydroxyacid → H2O2 + 2-Oxo acid | cytosol | 1.1.3.15 | - | -
rxn05778 | NADH + NH3 + 2-Oxo acid → H2O + NAD + alpha-Amino acid | cytosol | 1.4.1.1, 1.4.1.2, 1.4.1.3, 1.4.1.4, 1.4.1.5, 1.4.1.7, 1.4.1.8, 1.4.1.9, 1.4.1.10, 1.4.1.12, 1.4.1.15, 1.4.1.19, 1.4.1.20 | - | -
rxn05779 | NADPH + NH3 + 2-Oxo acid → H2O + NADP + alpha-Amino acid | cytosol | 1.4.1.1, 1.4.1.2, 1.4.1.3, 1.4.1.4, 1.4.1.5, 1.4.1.7, 1.4.1.8, 1.4.1.9, 1.4.1.10, 1.4.1.12, 1.4.1.15, 1.4.1.19, 1.4.1.20 | - | -
triacylglycerol acylhydrolase | H2O + Triglyceride → Carboxylic acid + H+ + 1,2-Diacyl-sn-glycerol | cytosol | 3.1.1.3, 3.1.1.34, 3.1.1.79 | - | -
1,2-Diacyl-sn-glycerol acylhydrolase | H2O + 1,2-Diacyl-sn-glycerol → Carboxylic acid + H+ + 2-Glyceride | cytosol | 3.1.1.3 | - | -
Glycerol-ester acylhydrolase | H2O + 2-Glyceride → Carboxylic acid + H+ + Glycerol | cytosol | 3.1.1.23 | - | -
acyl-[acyl-carrier-protein]:NAD+ oxidoreductase | NADH + H+ + trans-2,3-Dehydroacyl-[acyl-carrier protein] → NAD + Acyl-[acyl-carrier protein] | cytosol | 1.3.1.9 | - | -
Acyl-[acyl-carrier protein]:NADP+ oxidoreductase (A-specific) | NADPH + H+ + trans-2,3-Dehydroacyl-[acyl-carrier protein] → NADP + Acyl-[acyl-carrier protein] | cytosol | 1.3.1.10, 1.3.1.39 | - | -
NADH:ubiquinone oxidoreductase | NADH + H+ + Q → NAD + QH2 | cytosol | 1.6.5.3 | - | -
1-Haloalkane halidohydrolase | H2O + 1-Haloalkane ⇌ H+ + 1-Alcohol + Halide | cytosol | 3.8.1.5 | - | -
Hydorogen-peroxide:hydrogen-peroxide oxidoreductase | 2 O2 + 2 3-Hydroxyanthranilate → 2 H2O2 + 2 H+ + Cinnavalininate | cytosol | 1.11.1.6 | - | -
rxn06285 | S-Adenosyl-L-methionine + DNA adenine → S-Adenosyl-homocysteine + H+ + DNA 6-methylaminopurine | cytosol | 2.1.1.72 | - | -
tRNA-uridine uracilmutase | tRNA uridine → tRNA pseudouridine | cytosol | 5.4.99.12 | - | -
alpha-L-fucoside fucohydrolase | H2O + alpha-L-Fucoside → Alcohol + L-Fucose | cytosol | 3.2.1.51 | - | -